One subsystem of 2702.329 (emmamglass/bacterialvaginosis_interactions), a genome-scale metabolic model of Gardnerella vaginalis: 14 reactions and 10 genes.
The model file names no subsystems; reactions are grouped by the subsystem or pathway that their identifiers have in BiGG, VMH, KEGG or MetaCyc, so a group may be only a fragment of its pathway.
Identifiers like lpil:LIP_0154 are KEGG genes, often of other species, which seem to stand in for this genome's matching genes.

- 5-Formyltetrahydrofolate + ATP -> ADP + Phosphate + 5-10-Methenyltetrahydrofolate in the cytosol. 5-Formyltetrahydrofolate Cyclo-Ligase (EC 6.3.3.2), encoded by lpil:LIP_0154.
- H+ + 10-Formyltetrahydrofolate <-> 5-10-Methenyltetrahydrofolate + H2O in the cytosol. Methenyltetrahydrofolate Cyclohydrolase (EC 3.5.4.9), encoded by gvg:HMPREF0421_20985.
- NADPH + 5-10-Methenyltetrahydrofolate <-> NADP + 5-10-Methylenetetrahydrofolate in the cytosol. Methylenetetrahydrofolate Dehydrogenase (Nadp+) (EC 1.5.1.5), encoded by gvg:HMPREF0421_20985.
- 5-10-Methylenetetrahydrofolate + NADH + H+ <-> 5-Methyltetrahydrofolate + NAD in the cytosol. 5-Methyltetrahydrofolate:Nad+ Oxidoreductase (EC 1.5.1.20), encoded by gvh:HMPREF9231_0818 or gvg:HMPREF0421_20745.
- NADPH + H+ + 5-10-Methylenetetrahydrofolate <-> NADP + 5-Methyltetrahydrofolate in the cytosol. 5,10-methylenetetrahydrofolate reductase (FADH)-(NADP) (EC 1.5.1.20), encoded by gvh:HMPREF9231_0818 or gvg:HMPREF0421_20745.
- 2 H+ + Tetrahydrofolate + N-Formyl-GAR <-> H2O + 5-10-Methenyltetrahydrofolate + GAR in the cytosol. N2-Formyl-N1-(5-phospho-D-ribosyl)glycinamide formyltransferase (EC 2.1.2.2), encoded by gvh:HMPREF9231_0696.
- 10-Formyltetrahydrofolate + L-Methionyl-tRNA <-> Tetrahydrofolate + N-Formylmethionyl-tRNA + H+ in the cytosol. 10-Formyltetrahydrofolate:L-methionyl-tRNA N-formyltransferase (EC 2.1.2.9), encoded by tmr:Tmar_0918 or thep:DYI95_004580 or gvh:HMPREF9231_0777.
- Folate + 2 NADPH + 2 H+ <-> 2 NADP + Tetrahydrofolate in the cytosol. 5,6,7,8-Tetrahydrofolate:Nadp+ Oxidoreductase (EC 1.5.1.3), encoded by gvg:HMPREF0421_20548.
- NADP + Tetrahydrofolate <-> NADPH + H+ + Dihydrofolate in the cytosol. 5,6,7,8-tetrahydrofolate:NADP+ oxidoreductase (EC 1.5.1.3), encoded by gvg:HMPREF0421_20548.
- NAD + Dihydrofolate <-> NADH + H+ + Folate in the cytosol. Dihydrofolate:NAD+ oxidoreductase (EC 1.5.1.3), encoded by gvg:HMPREF0421_20548.
- 2 NAD + Tetrahydrofolate <-> 2 NADH + 2 H+ + Folate in the cytosol. 5,6,7,8-Tetrahydrofolate:NAD+ oxidoreductase (EC 1.5.1.3), encoded by gvg:HMPREF0421_20548.
- NADP + Dihydrofolate <-> NADPH + H+ + Folate in the cytosol. Dihydrofolate:NADP+ oxidoreductase (EC 1.5.1.3), encoded by gvg:HMPREF0421_20548.
- NADH + H+ + Dihydrofolate <-> NAD + Tetrahydrofolate in the cytosol. 5,6,7,8-Tetrahydrofolate:NAD+ oxidoreductase (EC 1.5.1.3), encoded by gvg:HMPREF0421_20548.
- ATP + Formate + Tetrahydrofolate <-> ADP + Phosphate + 10-Formyltetrahydrofolate in the cytosol. Formate--Tetrahydrofolate Ligase (EC 6.3.4.3), encoded by gvg:HMPREF0421_20275.

Genes: gvh:HMPREF9231_0818, gvg:HMPREF0421_20745, tmr:Tmar_0918, thep:DYI95_004580, gvh:HMPREF9231_0777, gvg:HMPREF0421_20985, lpil:LIP_0154, gvg:HMPREF0421_20548, gvg:HMPREF0421_20275, gvh:HMPREF9231_0696

Subsystem: One carbon pool by folate